Path2Models BMID000000140261: Riboflavin metabolism
Organism: Syntrophomonas wolfei subsp. wolfei (strain DSM 2245B / Goettingen)
9 reactions and 5 genes.
The model assigns no subsystems; reactions are grouped by the KEGG pathway of their KEGG reaction, so a group may be only a fragment of its pathway. Arrows are two-way because the pipeline did not curate directions.

reaction | equation | compartment | EC | gene rule | PMID
ATP:FMN adenylyltransferase | H(+) + ATP + flavin mononucleotide <-> diphosphate(3-) + FAD | intracellular | 2.7.7.2 | Swol_0904 | -
GTP 7,8-8,9-dihydrolase (diphosphate-forming) | 3 H2O + GTP <-> 2 H(+) + diphosphate(3-) + formate + 2,5-diamino-4-hydroxy-6-(5-phosphonatoribosylamino)pyrimidine(3-) | intracellular | 3.5.4.25 | Swol_1220 | -
2,5-Diamino-6-hydroxy-4-(5-phosphoribosylamino)-pyrimidine 2-aminohydrolase | H(+) + H2O + 2,5-diamino-4-hydroxy-6-(5-phosphonatoribosylamino)pyrimidine(3-) <-> NH4(+) + 5-amino-6-(5-phospho-D-ribosylamino)uracil | intracellular | 3.5.4.26 | Swol_1222 | -
5-amino-6-(5-phosphoribitylamino)uracil:NADP+ 1'-oxidoreductase | H(+) + 5-amino-6-(5-phospho-D-ribosylamino)uracil + NADPH <-> 5-amino-6-(5-phospho-D-ribitylamino)uracil + NADP(+) | intracellular | 1.1.1.193 | Swol_1222 | -
D-ribulose 5-phosphate formate-lyase (L-3,4-dihydroxybutan-2-one 4-phosphate-forming) | H(+) + 1-deoxy-L-glycero-tetrulose 4-phosphate + formate <-> D-ribulose 5-phosphate(2-) | intracellular | 4.1.99.12 | Swol_1220 | -
ATP:riboflavin 5'-phosphotransferase | H(+) + flavin mononucleotide + ADP <-> riboflavin + ATP | intracellular | 2.7.1.26 | Swol_0904 | -
6,7-Dimethyl-8-(1-D-ribityl)lumazine:6,7-dimethyl-8-(1-D-ribityl)lumazine 2,3-butanediyltransferase | H(+) + riboflavin + 5-amino-6-(D-ribitylamino)uracil <-> H(+) + 2 6,7-dimethyl-8-(1-D-ribityl)lumazine | intracellular | 2.5.1.9 | Swol_1221 | -
5-amino-6-(D-ribitylamino)uracil butanedionetransferase | H(+) + 6,7-dimethyl-8-(1-D-ribityl)lumazine + 2 H2O + phosphate <-> H(+) + 1-deoxy-L-glycero-tetrulose 4-phosphate + 5-amino-6-(D-ribitylamino)uracil | intracellular | 2.5.1.78, 2.5.1.9 | Swol_1219 | -
CTP:riboflavin 5'-phosphotransferase | H(+) + CDP + flavin mononucleotide <-> riboflavin + CTP(3-) | intracellular | 2.7.1.161 | Swol_0904 | -